A KEGG organism pathway
Organism: Klebsiella pneumoniae Kp52.145 (Prokaryotes > Bacteria > Enterobacteria > Klebsiella)
Projected from a reference pathway through KEGG orthologs, so not all of it need apply to this organism.

Reaction sequence 1
1) L-Glutamine => Carbamoyl phosphate. 2 ATP + L-Glutamine + HCO3- + H2O <=> 2 ADP + Orthophosphate + L-Glutamate + Carbamoyl phosphate (R00575, EC 6.3.5.5). Catalysed by carbamoyl-phosphate synthase large subunit: carB (BN49_4299); carbamoyl-phosphate synthase small subunit: carA (BN49_4300).
2) Carbamoyl phosphate => N-Carbamoyl-L-aspartate. Carbamoyl phosphate + L-Aspartate <=> Orthophosphate + N-Carbamoyl-L-aspartate (R01397, EC 2.1.3.2). Catalysed by aspartate carbamoyltransferase catalytic subunit: pyrB (BN49_4780); aspartate carbamoyltransferase regulatory subunit: pyrI (BN49_4781).
3) N-Carbamoyl-L-aspartate <=> (S)-Dihydroorotate. (S)-Dihydroorotate + H2O <=> N-Carbamoyl-L-aspartate (R01993, EC 3.5.2.3). Catalysed by dihydroorotase: pyrC (BN49_2161), unnamed protein product (BN49_3557), unnamed protein product (BN49_4799).
4) (S)-Dihydroorotate <=> Orotate. (S)-Dihydroorotate + Quinone <=> Orotate + Hydroquinone (R01868, EC 1.3.5.2). Catalysed by dihydroorotate dehydrogenase: pyrD (BN49_2069).
5) Orotate + 5-Phospho-alpha-D-ribose 1-diphosphate <=> Orotidine 5'-phosphate. Orotidine 5'-phosphate + Diphosphate <=> Orotate + 5-Phospho-alpha-D-ribose 1-diphosphate (R01870, EC 2.4.2.10). Catalysed by orotate phosphoribosyltransferase: pyrE (BN49_0123).
6) Orotidine 5'-phosphate => UMP. Orotidine 5'-phosphate <=> UMP + CO2 (R00965, EC 4.1.1.23). Catalysed by orotidine-5'-phosphate decarboxylase: pyrF (BN49_2416).

Reaction sequence 2
1) UMP <=> UDP. ATP + UMP <=> ADP + UDP (R00158, EC 2.7.4.22). Catalysed by uridylate kinase: pyrH (BN49_4153).
2) UDP <=> UTP. ATP + UDP <=> ADP + UTP (R00156, EC 2.7.4.6). Catalysed by nucleoside-diphosphate kinase: ndk (BN49_4057).
3) UTP => CTP. ATP + UTP + Ammonia <=> ADP + Orthophosphate + CTP (R00571, EC 6.3.4.2). Catalysed by CTP synthase: pyrG (BN49_0990). Alternatively: ATP + UTP + L-Glutamine + H2O <=> ADP + Orthophosphate + CTP + L-Glutamate (R00573, EC 6.3.4.2). Catalysed by CTP synthase: pyrG.
4) CTP <=> CDP. ATP + CDP <=> ADP + CTP (R00570, EC 2.7.4.6). Catalysed by nucleoside-diphosphate kinase: ndk.

Further reactions
dUDP <=> dUTP. ATP + dUDP <=> ADP + dUTP (R02331, EC 2.7.4.6). Catalysed by nucleoside-diphosphate kinase: ndk.
dTDP <=> dTTP. ATP + dTDP <=> ADP + dTTP (R02093, EC 2.7.4.6). Catalysed by nucleoside-diphosphate kinase: ndk.
Uracil => UMP. UMP + Diphosphate <=> Uracil + 5-Phospho-alpha-D-ribose 1-diphosphate (R00966, EC 2.4.2.9). Catalysed by uracil phosphoribosyltransferase: upp (BN49_4032).
UMP => Uridine. UMP + H2O <=> Uridine + Orthophosphate (R00963, EC 3.1.3.5, 3.1.3.-). Catalysed by 5'-nucleotidase: nagD (BN49_1750); 5'/3'-nucleotidase: surE (BN49_1020); pyrimidine 5'-nucleotidase: yjjG (BN49_4365); 5'-nucleotidase / UDP-sugar diphosphatase: ushA (BN49_1436).
Uridine => UMP. ATP + Uridine <=> ADP + UMP (R00964, EC 2.7.1.48). Catalysed by uridine kinase: udk (BN49_3735).
UMP => Uracil. UMP + H2O <=> Uracil + D-Ribose 5-phosphate (R12955, EC 3.2.2.10). Catalysed by pyrimidine/purine-5'-nucleotide nucleosidase: ygdH (BN49_0976).
Uridine => UMP. UTP + Uridine <=> UDP + UMP (R00967). Catalysed by uridine kinase: udk.
Uridine => UMP. GTP + Uridine <=> GDP + UMP (R00968, EC 2.7.1.48). Catalysed by uridine kinase: udk.
Uridine => UMP. ITP + Uridine <=> IDP + UMP (R00970). Catalysed by uridine kinase: udk.
Uridine => Uracil. Uridine + H2O <=> Uracil + D-Ribose (R01080, EC 3.2.2.3, 3.2.2.8). Catalysed by pyrimidine-specific ribonucleoside hydrolase: rihA (BN49_3007); non-specific riboncleoside hydrolase: rihC (BN49_4316).
Uridine <=> Uracil. Uridine + Orthophosphate <=> Uracil + alpha-D-Ribose 1-phosphate (R01876, EC 2.4.2.2, 2.4.2.3). Catalysed by uridine phosphorylase: udp (BN49_4512); purine/pyrimidine-nucleoside phosphorylase: unnamed protein product (BN49_1309).
Uridine => UMP. dGTP + Uridine <=> dGDP + UMP (R01880). Catalysed by uridine kinase: udk.
Uridine => UMP. dTTP + Uridine <=> dTDP + UMP (R02097). Catalysed by uridine kinase: udk.
Uridine => UMP. dCTP + Uridine <=> dCDP + UMP (R02327). Catalysed by uridine kinase: udk.
Uridine => UMP. dUTP + Uridine <=> dUDP + UMP (R02332). Catalysed by uridine kinase: udk.
dUMP => Deoxyuridine. dUMP + H2O <=> Deoxyuridine + Orthophosphate (R02102, EC 3.1.3.5, 3.1.3.-). Catalysed by 5'-nucleotidase: nagD; 5'/3'-nucleotidase: surE; pyrimidine 5'-nucleotidase: yjjG; 5'-nucleotidase / UDP-sugar diphosphatase: ushA.
Deoxyuridine <=> Uracil. Deoxyuridine + Orthophosphate <=> Uracil + 2-Deoxy-D-ribose 1-phosphate (R02484, EC 2.4.2.3). Catalysed by uridine phosphorylase: udp.
dTMP => Thymidine. dTMP + H2O <=> Thymidine + Orthophosphate (R01569, EC 3.1.3.5, 3.1.3.-). Catalysed by 5'-nucleotidase: nagD; 5'/3'-nucleotidase: surE; pyrimidine 5'-nucleotidase: yjjG; 5'-nucleotidase / UDP-sugar diphosphatase: ushA.
dTMP => Thymine. dTMP + H2O <=> Thymine + 2-Deoxy-D-ribose 1-phosphate (R12956, EC 3.2.2.10). Catalysed by pyrimidine/purine-5'-nucleotide nucleosidase: ygdH.
Thymidine <=> Thymine + 2-Deoxy-D-ribose 1-phosphate. Thymidine + Orthophosphate <=> Thymine + 2-Deoxy-D-ribose 1-phosphate (R01570, EC 2.4.2.2). Catalysed by purine/pyrimidine-nucleoside phosphorylase: unnamed protein product.
dTTP => dTMP. dTTP + H2O <=> dTMP + Diphosphate (R11323, EC 3.6.1.9, 3.6.1.-). Catalysed by nucleoside triphosphate diphosphatase: mazG (BN49_0989); nucleoside triphosphate pyrophosphatase: yhdE (BN49_0464).
UTP => UMP. UTP + H2O <=> UMP + Diphosphate (R00662, EC 3.6.1.9, 3.6.1.-). Catalysed by nucleoside triphosphate diphosphatase: mazG; nucleoside triphosphate pyrophosphatase: yhdE; UTP pyrophosphatase: ygjP (BN49_0593).
UTP => dUTP. UTP + Formate <=> dUTP + CO2 + H2O (R11635, EC 1.1.98.6). Catalysed by ribonucleoside-triphosphate reductase (formate): nrdD (BN49_4791).
CTP => CMP. CTP + H2O <=> CMP + Diphosphate (R00515, EC 3.6.1.65, 3.6.1.9, 3.6.1.-). Catalysed by nucleoside triphosphate diphosphatase: mazG; nucleoside triphosphate pyrophosphatase: yhdE; (d)CTP diphosphatase: unnamed protein product (BN49_2345).
CMP => Cytosine. CMP + H2O <=> Cytosine + D-Ribose 5-phosphate (R00510, EC 3.2.2.10). Catalysed by pyrimidine/purine-5'-nucleotide nucleosidase: ygdH.
Cytosine => Uracil. Cytosine + H2O <=> Uracil + Ammonia (R00974, EC 3.5.4.1). Catalysed by cytosine/creatinine deaminase: codA (BN49_1689), unnamed protein product (BN49_0366), unnamed protein product (BN49_3137).
Cytosine <=> Cytidine. Cytidine + Orthophosphate <=> Cytosine + alpha-D-Ribose 1-phosphate (R02296, EC 2.4.2.2). Catalysed by purine/pyrimidine-nucleoside phosphorylase: unnamed protein product.
Cytidine => CMP. ATP + Cytidine <=> ADP + CMP (R00513, EC 2.7.1.48). Catalysed by uridine kinase: udk.
CMP => Cytidine. CMP + H2O <=> Cytidine + Orthophosphate (R00511, EC 3.1.3.5, 3.1.3.-). Catalysed by 5'-nucleotidase: nagD; 5'/3'-nucleotidase: surE; pyrimidine 5'-nucleotidase: yjjG; 5'-nucleotidase / UDP-sugar diphosphatase: ushA.
Cytidine => CMP. UTP + Cytidine <=> UDP + CMP (R00516). Catalysed by uridine kinase: udk.
CMP <=> CDP. ATP + CMP <=> ADP + CDP (R00512, EC 2.7.4.25). Catalysed by CMP/dCMP kinase: cmk (BN49_2036).
dCDP <=> dCTP. ATP + dCDP <=> ADP + dCTP (R02326, EC 2.7.4.6). Catalysed by nucleoside-diphosphate kinase: ndk.
dCTP => dCMP. dCTP + H2O <=> dCMP + Diphosphate (R01668, EC 3.6.1.65). Catalysed by (d)CTP diphosphatase: unnamed protein product.
dCMP => Deoxycytidine. dCMP + H2O <=> Deoxycytidine + Orthophosphate (R01664, EC 3.1.3.5, 3.1.3.-). Catalysed by 5'-nucleotidase: nagD; 5'/3'-nucleotidase: surE; pyrimidine 5'-nucleotidase: yjjG; 5'-nucleotidase / UDP-sugar diphosphatase: ushA.
dCMP <=> dCDP. ATP + dCMP <=> ADP + dCDP (R01665, EC 2.7.4.25). Catalysed by CMP/dCMP kinase: cmk.
2'-Deoxy-5-hydroxymethylcytidine-5'-diphosphate => 2'-Deoxy-5-hydroxymethylcytidine-5'-triphosphate. 2'-Deoxy-5-hydroxymethylcytidine-5'-diphosphate + ATP <=> 2'-Deoxy-5-hydroxymethylcytidine-5'-triphosphate + ADP (R00139, EC 2.7.4.6). Catalysed by nucleoside-diphosphate kinase: ndk.
Deoxycytidine => Deoxyuridine. Deoxycytidine + H2O <=> Deoxyuridine + Ammonia (R02485, EC 3.5.4.5). Catalysed by cytidine deaminase: cdd (BN49_3800).
Cytidine => CMP. GTP + Cytidine <=> GDP + CMP (R00517, EC 2.7.1.48). Catalysed by uridine kinase: udk.
Cytidine => CMP. dATP + Cytidine <=> dADP + CMP (R01548). Catalysed by uridine kinase: udk.
Cytidine => Uridine. Cytidine + H2O <=> Uridine + Ammonia (R01878, EC 3.5.4.5). Catalysed by cytidine deaminase: cdd.
Cytidine => CMP. dGTP + Cytidine <=> dGDP + CMP (R02091). Catalysed by uridine kinase: udk.
Cytidine => Cytosine. Cytidine + H2O <=> Cytosine + D-Ribose (R02137, EC 3.2.2.8). Catalysed by pyrimidine-specific ribonucleoside hydrolase: rihA; non-specific riboncleoside hydrolase: rihC.
Cytidine => CMP. dCTP + Cytidine <=> dCDP + CMP (R02371). Catalysed by uridine kinase: udk.
Cytidine => CMP. dUTP + Cytidine <=> dUDP + CMP (R02372). Catalysed by uridine kinase: udk.
CTP => dCTP. CTP + Formate <=> dCTP + CO2 + H2O (R11636, EC 1.1.98.6). Catalysed by ribonucleoside-triphosphate reductase (formate): nrdD.
5-Methylcytosine => Thymine. 5-Methylcytosine + H2O <=> Thymine + Ammonia (R01411, EC 3.5.4.1). Catalysed by cytosine/creatinine deaminase: codA, unnamed protein product.
2',3'-Cyclic UMP => 3'-UMP. 2',3'-Cyclic UMP + H2O <=> 3'-UMP (R03538, EC 3.1.4.16). Catalysed by 2',3'-cyclic-nucleotide 2'-phosphodiesterase / 3'-nucleotidase: cpdB (BN49_4826).
3'-UMP => Uridine. 3'-UMP + H2O <=> Uridine + Orthophosphate (R01877, EC 3.1.3.6). Catalysed by 2',3'-cyclic-nucleotide 2'-phosphodiesterase / 3'-nucleotidase: cpdB; 5'/3'-nucleotidase: surE.
2',3'-Cyclic CMP => 3'-CMP. 2',3'-Cyclic CMP + H2O <=> 3'-CMP (R03929, EC 3.1.4.16). Catalysed by 2',3'-cyclic-nucleotide 2'-phosphodiesterase / 3'-nucleotidase: cpdB.
3'-CMP => Cytidine. 3'-CMP + H2O <=> Cytidine + Orthophosphate (R02370, EC 3.1.3.6). Catalysed by 2',3'-cyclic-nucleotide 2'-phosphodiesterase / 3'-nucleotidase: cpdB; 5'/3'-nucleotidase: surE.

Name of this pathway: Pyrimidine metabolism - Klebsiella pneumoniae Kp52.145
KEGG pathway kpnk00240
Class: Metabolism > Nucleotide metabolism

Modules complete in this genome
De novo pyrimidine biosynthesis, glutamine (+ PRPP) => UMP (M00051)
Pyrimidine ribonucleotide biosynthesis, UMP => UDP/UTP,CDP/CTP (M00052)
Deoxyribonucleotide biosynthesis, ADP/GDP/CDP/UDP => dATP/dGTP/dCTP/dUTP (M00053)
Pyrimidine deoxyribonucleotide biosynthesis, UDP => dTTP (M00938)
Pyrimidine degradation, uracil => 3-hydroxypropanoate (M00939)
